Fatty Acid Degradation in an organism or community that the file does not name
Subsystem of P3_C2 (Mvgnu/glyclact), a genome-scale metabolic model of an organism or community that the file does not name. It holds 4 reactions and 4 genes.
The model file names no subsystems; reactions are grouped by the subsystem or pathway that their identifiers have in BiGG, VMH, KEGG or MetaCyc, so a group may be only a fragment of its pathway.

1. Acyl-CoA dehydrogenase (butanoyl-CoA) (ACOAD1), EC 1.3.1.44, 1.3.1.9, 1.3.99.2
   Crotonoyl-CoA + H+ + NADH → Butanoyl-CoA + NAD+  (cytosol)
   Genes: JDLLKACB_00265

2. Fatty acid  CoA ligase  tetradecanoate (FACOAL140)
   ATP + CoA + Tetradecanoate (n-C14:0) → AMP + Diphosphate + Tetradecanoyl-CoA (n-C14:0CoA)  (cytosol)
   Genes: JDLLKACB_02395

3. 3 hydroxyacyl CoA dehydratase  3 hydroxybutanoyl CoA (HBCE)
   (S)-3-Hydroxybutanoyl-CoA ⇌ (R)-3-Hydroxybutyryl-CoA  (cytosol)
   Genes: JDLLKACB_01406

4. R hydroxy acyl CoA thioesterase  C40 (HBRCH)
   (R)-3-Hydroxybutyryl-CoA + H2O → (R)-3-Hydroxybutanoate + CoA + H+  (cytosol)
   Genes: JDLLKACB_01418

Genes: JDLLKACB_00265, JDLLKACB_02395, JDLLKACB_01406, JDLLKACB_01418